MIT1002_union_SEED_model (C-CoMP-STC/GEM-mit1002): Peptidoglycan biosynthesis
Organism: Alteromonas macleodii
9 reactions and 9 genes.
The model file names no subsystems; reactions are grouped by the subsystem or pathway that their identifiers have in BiGG, VMH, KEGG or MetaCyc, so a group may be only a fragment of its pathway.

1. UDP N acetylmuramoyl L alanyl D glutamate L lysine gamma ligase ADP forming, EC 6.3.2.7
   ATP + L-Lysine + UDP-N-acetylmuramoyl-L-alanyl-D-glutamate → ADP + Phosphate + H+ + UDP-N-acetylmuramoyl-L-alanyl-D-glutamyl-L-lysine  (cytosol_0)
   Genes: MIT1002_02991

2. UDP N acetylmuramoyl L alanyl D glutamyl L lysine alanyl D alanine ligase ADP forming, EC 6.3.2.10
   ATP + Ala-Ala + UDP-N-acetylmuramoyl-L-alanyl-D-glutamyl-L-lysine → ADP + Phosphate + H+ + UDP-N-acetylmuramoyl-L-alanyl-D-glutamyl-L-lysyl-D-alanyl-D-alanine  (cytosol_0)
   Genes: MIT1002_03029

3. UDP-N-acetylmuramoyl-L-alanyl-D-glutamyl-L-lysine:alanyl-D-alanine, EC 6.3.2.10
   ATP + Ala-Ala + UDP-N-acetylmuramoyl-L-alanyl-gamma-D-glutamyl-L-lysine → ADP + Phosphate + H+ + UDPMurAc(oyl-L-Ala-D-gamma-Glu-L-Lys-D-Ala-D-Ala)  (cytosol_0)
   Genes: MIT1002_03029

4. UDPMurAcoyl L Ala D gamma Glu L Lys D Ala D Ala undecaprenyl phosphate phospho N acetylmuramoyl pentapeptide transferase, EC 2.7.8.13
   Undecaprenylphosphate + UDPMurAc(oyl-L-Ala-D-gamma-Glu-L-Lys-D-Ala-D-Ala) ⇌ UMP + MurAc(oyl-L-Ala-D-gamma-Glu-L-Lys-D-Ala-D-Ala)-diphospho- undecaprenol  (cytosol_0)
   Genes: MIT1002_03028

5. UDP N acetylmuramoyl L alanyl gamma D glutamyl meso 2 6 diaminopimeloyl D alanyl D alanine undecaprenyl phosphate phospho N acetylmuramoyl pentapeptide transferase, EC 2.7.8.13
   Undecaprenylphosphate + UDP-N-acetylmuramoyl-L-alanyl-D-glutamyl-6-carboxy-L-lysyl-D-alanyl- D-alanine ⇌ UMP + Undecaprenyl-diphospho-N-acetylmuramoyl-L-alanyl-D-glutamyl-meso-2-6-diaminopimeloyl-D-alanyl-D-alanine  (cytosol_0)
   Genes: MIT1002_03028

6. UDP N acetyl D glucosamine undecaprenyl diphospho N acetylmuramoyl L alanyl gamma D glutamyl meso 2 6 diaminopimeloyl D alanyl D alanine 4 beta N acetylglucosaminlytransferase, EC 2.4.1.227
   UDP-N-acetylglucosamine + Undecaprenyl-diphospho-N-acetylmuramoyl-L-alanyl-D-glutamyl-meso-2-6-diaminopimeloyl-D-alanyl-D-alanine ⇌ UDP + Undecaprenyl-diphospho-N-acetylmuramoyl--N-acetylglucosamine-L-ala-D-glu-meso-2-6-diaminopimeloyl-D-ala-D-ala  (cytosol_0)
   Genes: MIT1002_03025

7. UDP N acetyl D glucosamine N acetyl alpha D muramyloyl L Ala gamma D Glu L Lys D Ala D Ala diphosphoundecaprenol 4 beta N acetylglucosaminlytransferase, EC 2.4.1.227
   UDP-N-acetylglucosamine + MurAc(oyl-L-Ala-D-gamma-Glu-L-Lys-D-Ala-D-Ala)-diphospho- undecaprenol ⇌ UDP + Undecaprenyl-diphospho-N-acetylmuramoyl-(N-acetylglucosamine)-L-alanyl-gamma-D-glutamyl-L-lysyl-D-alanyl-D-alanine  (cytosol_0)
   Genes: MIT1002_03025

8. Undecaprenyl diphospho N acetylmuramoyl N acetylglucosamine L alanyl gamma D glutamyl L lysyl D alanyl D alanine ammonia ligase ADP forming, EC 6.3.5.-
   ATP + NH3 + Undecaprenyl-diphospho-N-acetylmuramoyl-(N-acetylglucosamine)-L-alanyl-gamma-D-glutamyl-L-lysyl-D-alanyl-D-alanine → ADP + Phosphate + H+ + Undecaprenyl-diphospho-N-acetylmuramoyl-(N-acetylglucosamine)-L-alanyl-D-isoglutaminyl-L-lysyl-D-alanyl-D-alanine  (cytosol_0)
   Genes: MIT1002_03183

9. Undecaprenyl-diphosphate phosphohydrolase, EC 3.6.1.27
   H2O + Bactoprenyl diphosphate → Phosphate + 2 H+ + Undecaprenylphosphate  (cytosol_0)
   Genes: MIT1002_02440 or MIT1002_00743 or MIT1002_00692 or MIT1002_00163

Genes: MIT1002_03025, MIT1002_03028, MIT1002_02991, MIT1002_03183, MIT1002_03029, MIT1002_02440, MIT1002_00743, MIT1002_00692, MIT1002_00163